Pseudomonas_aeruginosa_BLD18_SEED_model (liaochen1988/Source_code_for_Pseudomonas_Metabolomics_Paper): Terpenoid backbone biosynthesis
Organism: Pseudomonas aeruginosa
13 reactions and 8 genes.
The model file names no subsystems; reactions are grouped by the subsystem or pathway that their identifiers have in BiGG, VMH, KEGG or MetaCyc, so a group may be only a fragment of its pathway.

1. dimethyallyl diphosphate:NADP+ oxidoreductase, EC 1.17.1.2
   NADPH + H+ + 1-Hydroxy-2-methyl-2-butenyl 4-diphosphate => H2O + NADP + DMAPP  (cytosol_0)
   Genes: fig|287.6643.peg.5444

2. Dimethylallyl-diphosphate:isopentenyl-diphosphate, EC 2.5.1.1
   Isopentenyldiphosphate + DMAPP => PPi + H+ + Geranyldiphosphate  (cytosol_0)
   Genes: unknown genes and fig|287.6643.peg.993 and unknown gene

3. Geranyl-diphosphate:isopentenyl-diphosphate geranyltrans-transferase, EC 2.5.1.10
   Isopentenyldiphosphate + Geranyldiphosphate => PPi + H+ + Farnesyldiphosphate  (cytosol_0)
   Genes: unknown genes and fig|287.6643.peg.993) or fig|287.6643.peg.993

4. Undecaprenyl diphosphate synthase, EC 2.5.1.31
   8 Isopentenyldiphosphate + Farnesyldiphosphate <=> 8 PPi + 8 H+ + Bactoprenyl diphosphate  (cytosol_0)
   Genes: fig|287.6643.peg.1435

5. 2E 6E farnesyl diphosphate isopentenyl diphosphate farnesyltranstransferase adding 3 isopentenyl units, EC 2.5.1.83
   Farnesyldiphosphate + 3 Isopentenyldiphosphate => all-trans-Hexaprenyl diphosphate + 3 H+ + 3 PPi  (cytosol_0)
   Genes: unknown gene

6. 1-Deoxy-D-xylulose-5-phosphate isomeroreductase, EC 1.1.1.267
   NADP + 2-C-methyl-D-erythritol4-phosphate <=> NADPH + H+ + 1-deoxy-D-xylulose5-phosphate  (cytosol_0)
   Genes: fig|287.6643.peg.1437

7. 1-hydroxy-2-methyl-2-(E)-butenyl 4-diphosphate reductase (dmpp), EC 1.17.1.2
   NADH + H+ + 1-Hydroxy-2-methyl-2-butenyl 4-diphosphate => H2O + NAD + DMAPP  (cytosol_0)
   Genes: fig|287.6643.peg.5444

8. ATP:(R)-mevalonate 5-phosphotransferase, EC 2.7.1.36
   ATP + Mevalonic acid <=> ADP + H+ + 5-phosphomevalonate  (cytosol_0)
   Genes: fig|287.6643.peg.3209

9. isopentenyl diphosphate NAD oxidoreductase, EC 1.17.1.2
   NADH + H+ + 1-Hydroxy-2-methyl-2-butenyl 4-diphosphate => H2O + NAD + Isopentenyldiphosphate  (cytosol_0)
   Genes: fig|287.6643.peg.5444

10. CTP: 2-C-Methyl-D-erythritol 4-phosphate cytidylyltransferase, EC 2.7.7.60
   CTP + 2-C-methyl-D-erythritol4-phosphate <=> PPi + 4--cytidine5-diphospho-2-C-methyl-D-erythritol  (cytosol_0)
   Genes: fig|287.6643.peg.1454

11. ATP 4 Cytidine 5 diphospho 2 C methyl D erythritol 2 phosphotransferase, EC 2.7.1.148
   ATP + 4--cytidine5-diphospho-2-C-methyl-D-erythritol <=> ADP + H+ + 2-phospho-4--cytidine5-diphospho-2-C-methyl-D-erythritol  (cytosol_0)
   Genes: fig|287.6643.peg.5568

12. 2 Phospho 4 cytidine 5 diphospho 2 C methyl D erythritol CMP lyase cyclizing, EC 4.6.1.12
   2-phospho-4--cytidine5-diphospho-2-C-methyl-D-erythritol <=> CMP + 2-C-methyl-D-erythritol2-4-cyclodiphosphate  (cytosol_0)
   Genes: fig|287.6643.peg.1460

13. isopentenyl-diphosphate:NAD(P)+ oxidoreductase, EC 1.17.1.2
   NADPH + H+ + 1-Hydroxy-2-methyl-2-butenyl 4-diphosphate => H2O + NADP + Isopentenyldiphosphate  (cytosol_0)
   Genes: fig|287.6643.peg.5444

Genes: fig|287.6643.peg.5444, fig|287.6643.peg.1437, fig|287.6643.peg.1460, fig|287.6643.peg.5568, fig|287.6643.peg.3209, fig|287.6643.peg.1454, fig|287.6643.peg.993, fig|287.6643.peg.1435